One subsystem of filtered-Reactions.tbl (DriesClose/Validation-PaRMMoSaHN), a genome-scale metabolic model of an organism or community that the file does not name: 13 reactions and 3 genes.

reaction | equation | compartment | EC | gene rule | PMID
Adenosine aminohydrolase | H2O + H+ + Adenosine → NH3 + Inosine | cytosol | 3.5.4.4 | BCPNCO_08780 | -
inosine:phosphate alpha-D-ribosyltransferase | Phosphate + Inosine ⇌ Ribose 1-phosphate + HYXN | cytosol | 2.4.2.1 | BCPNCO_10610 | -
Deoxyinosine:orthophosphate ribosyltransferase | Phosphate + Deoxyinosine ⇌ HYXN + deoxyribose-1-phosphate | cytosol | 2.4.2.2, 2.4.2.4 | BCPNCO_08025 or BCPNCO_10610 | -
Deoxyguanosine:orthophosphate ribosyltransferase | Phosphate + Deoxyguanosine ⇌ Guanine + deoxyribose-1-phosphate | cytosol | 2.4.2.2, 2.4.2.4 | BCPNCO_08025 or BCPNCO_10610 | -
guanosine:phosphate alpha-D-ribosyltransferase | Phosphate + Guanosine ⇌ Ribose 1-phosphate + Guanine | cytosol | 2.4.2.1 | BCPNCO_10610 | -
Adenosine:phosphate alpha-D-ribosyltransferase | Phosphate + Adenosine ⇌ Adenine + Ribose 1-phosphate | cytosol | 2.4.2.1 | BCPNCO_10610 | -
Deoxyadenosine:orthophosphate ribosyltransferase | Phosphate + Deoxyadenosine ⇌ Adenine + deoxyribose-1-phosphate | cytosol | 2.4.2.1 | BCPNCO_10610 | -
deoxyuridine:orthophosphate 2-deoxy-D-ribosyltransferase | Phosphate + Deoxyuridine ⇌ Uracil + deoxyribose-1-phosphate | cytosol | 2.4.2.2, 2.4.2.4 | BCPNCO_08025 or BCPNCO_10610 | -
purine-nucleoside:phosphate ribosyltransferase | Phosphate + Nebularine ⇌ Ribose 1-phosphate + Purine | cytosol | 2.4.2.1 | BCPNCO_10610 | -
N-Ribosylnicotinamide:orthophosphate ribosyltransferase | Phosphate + N-Ribosylnicotinamide → H+ + Ribose 1-phosphate + Nicotinamide | cytosol | 2.4.2.1 | BCPNCO_10610 | -
Nicotinate D-ribonucleoside:orthophosphate ribosyltransferase | Phosphate + Nicotinate D-ribonucleoside → H+ + Ribose 1-phosphate + Niacin | cytosol | 2.4.2.1 | BCPNCO_10610 | -
Xanthosine:orthophosphate ribosyltransferase | Phosphate + Xanthosine → Ribose 1-phosphate + XAN | cytosol | 2.4.2.1 | BCPNCO_10610 | -
Deoxyadenosine aminohydrolase | H2O + H+ + Deoxyadenosine → NH3 + Deoxyinosine | cytosol | 3.5.4.4 | BCPNCO_08780 | -

Genes: BCPNCO_08780, BCPNCO_10610, BCPNCO_08025

Subsystem: adenosine nucleotides degradation II